Pyrimidine metabolism in an organism or community that the file does not name
Subsystem of iCth446 (TrinhLab/ctherm-gem), a genome-scale metabolic model of an organism or community that the file does not name. It holds 4 reactions.
The model file names no subsystems; reactions are grouped by the subsystem or pathway that their identifiers have in BiGG, VMH, KEGG or MetaCyc, so a group may be only a fragment of its pathway.

1. DCTP deaminase, EC 3.5.4.13
   CTP + H+ + H2O -> UTP + NH3  (cytoplasm)

2. Nucleoside-triphosphatase (UTP), EC 3.1.3.2, 3.6.1.15, 3.6.1.39
   UTP + H2O -> Phosphate + H+ + UDP  (cytoplasm)

3. Uridine kinase (ITP:Uridine), EC 2.7.1.48
   Uridine + ITP -> UMP + IDP  (cytoplasm)

4. DCMP deaminase, EC 3.5.4.12
   H+ + H2O + dCMP <-> dUMP + NH3  (cytoplasm)